Cofactor and Prosthetic Group Biosynthesis in an organism or community that the file does not name
Subsystem of iCW773_cbb (kaistsystemsbiology/MEResource), a genome-scale metabolic model of an organism or community that the file does not name. It holds 110 reactions and 114 genes.
The model file names no subsystems; reactions are grouped by the subsystem or pathway that their identifiers have in BiGG, VMH, KEGG or MetaCyc, so a group may be only a fragment of its pathway.

reaction | equation | compartment | EC | gene rule | PMID
acyl-carrier protein synthase | apoprotein + Coenzyme A → acyl carrier protein + H+ + Adenosine 3',5'-bisphosphate | cytoplasm | 2.7.8.7 | cg2738 [g8] or cg2969 [g9] or cg3179 [g10] | -
adenosylmethionine-8-amino-7-oxononanoate transaminase | 8-Amino-7-oxononanoate + S-Adenosyl-L-methionine ⇌ S-Adenosyl-4-methylthio-2-oxobutanoate + 7,8-Diaminononanoate | cytoplasm | 2.6.1.62 | cg2885 [g70] | -
dethiobiotin synthase | ATP + CO2 + 7,8-Diaminononanoate → ADP + Dethiobiotin + 3 H+ + Phosphate | cytoplasm | 6.3.3.3 | cg2886 [g72] | -
Biotin synthase | S-Adenosyl-L-methionine + Dethiobiotin + Sulfur → Biotin + 5'-Deoxyadenosine + H+ + L-Methionine | cytoplasm | 2.8.1.6 | cg0095 [g71] | -
Adenosyl cobinamide kinase | Adenosyl cobinamide + ATP → Adenosyl cobinamide phosphate + ADP + H+ | cytoplasm | 2.7.1.156 | cg2413 [g92] | -
Adenosyl cobinamide phosphate guanyltransferase | Adenosyl cobinamide phosphate + GTP + H+ → Adenosine-GDP-cobinamide + Diphosphate | cytoplasm | 2.7.7.62 | cg2413 [g92] | -
Adenosylcobalamin 5'-phosphate synthase | Adenosine-GDP-cobinamide + N1-(alpha-D-ribosyl)-5,6-dimethylbenzimidazole → Adenosylcobalamin + GMP + H+ | cytoplasm | 2.7.8.26 | cg0299 [g89] and cg2415 [g90] | -
isochorismate synthase | chorismate ⇌ Isochorismate | cytoplasm | 5.4.4.2 | cg1462 [g138] | -
2-succinyl-5-enolpyruvyl-6-hydroxy-3-cyclohexene-1-carboxylate synthase | 2-Oxoglutarate + H+ + Isochorismate → 2-succinyl-5-enolpyruvyl-6-hydroxy-3-cyclohexene-1-carboxylate + CO2 | cytoplasm | 2.2.1.9 | cg0552 [g304] | -
4-amino-4-deoxychorismate synthase | chorismate + L-Glutamine → 4-amino-4-deoxychorismate + L-Glutamate | cytoplasm | 2.6.1.85 | cg1134 [g148] | -
4-aminobenzoate synthase | 4-amino-4-deoxychorismate → 4-Aminobenzoate + H+ + Pyruvate | cytoplasm | 4.1.3.38 | cg2851 [g603] | -
dihydropteroate synthase | 4-Aminobenzoate + 6-hydroxymethyl-dihydropterin pyrophosphate → Dihydropteroate + Diphosphate | cytoplasm | 2.5.1.15 | cg1262 [g153] and cg2982 [g154] | -
dihydrofolate synthase | ATP + Dihydropteroate + L-Glutamate → ADP + 7,8-Dihydrofolate + H+ + Phosphate | cytoplasm | 6.3.2.12, 6.3.2.17 | cg2608 [g149] | -
dihydrofolate reductase | 7,8-Dihydrofolate + H+ + Nicotinamide adenine dinucleotide phosphate - reduced ⇌ Nicotinamide adenine dinucleotide phosphate + 5,6,7,8-Tetrahydrofolate | cytoplasm | 1.5.1.3 | cg0965 [g147] | -
1-deoxy-D-xylulose 5-phosphate synthase | Glyceraldehyde 3-phosphate + H+ + Pyruvate → CO2 + 1-deoxy-D-xylulose 5-phosphate | cytoplasm | 2.2.1.7 | cg2083 [g136] | -
1-deoxy-D-xylulose reductoisomerase | 1-deoxy-D-xylulose 5-phosphate + H+ + Nicotinamide adenine dinucleotide phosphate - reduced → 2-C-methyl-D-erythritol 4-phosphate + Nicotinamide adenine dinucleotide phosphate | cytoplasm | 1.1.1.267 | cg2208 [g135] | -
2-C-methyl-D-erythritol 4-phosphate cytidylyltransferase | 2-C-methyl-D-erythritol 4-phosphate + CTP + H+ → 4-(cytidine 5'-diphospho)-2-C-methyl-D-erythritol + Diphosphate | cytoplasm | 2.7.7.60 | cg2945 [g267] | -
4-(cytidine 5'-diphospho)-2-C-methyl-D-erythritol kinase | 4-(cytidine 5'-diphospho)-2-C-methyl-D-erythritol + ATP → 2-phospho-4-(cytidine 5'-diphospho)-2-C-methyl-D-erythritol + ADP + H+ | cytoplasm | 2.7.1.148 | cg1039 [g268] | -
2-C-methyl-D-erythritol 2,4-cyclodiphosphate synthase | 2-phospho-4-(cytidine 5'-diphospho)-2-C-methyl-D-erythritol → 2-C-methyl-D-erythritol 2,4-cyclodiphosphate + CMP | cytoplasm | 4.6.1.12 | cg2944 [g269] | -
2C-methyl-D-erythritol 2,4 cyclodiphosphate dehydratase | 2-C-methyl-D-erythritol 2,4-cyclodiphosphate + Nicotinamide adenine dinucleotide - reduced → 1-hydroxy-2-methyl-2-(E)-butenyl 4-diphosphate + H2O + Nicotinamide adenine dinucleotide | cytoplasm | - | cg2206 [g270] | -
1-hydroxy-2-methyl-2-(E)-butenyl 4-diphosphate reductase (dmpp) | 1-hydroxy-2-methyl-2-(E)-butenyl 4-diphosphate + H+ + Nicotinamide adenine dinucleotide - reduced → Dimethylallyl diphosphate + H2O + Nicotinamide adenine dinucleotide | cytoplasm | 1.17.1.2 | cg1164 [g271] | -
dimethylallyltranstransferase | Dimethylallyl diphosphate + Isopentenyl diphosphate → Geranyl diphosphate + Diphosphate | cytoplasm | 2.5.1.1 | cg0723 [g94] and cg2384 [g95] | -
geranyltranstransferase | Geranyl diphosphate + Isopentenyl diphosphate → Farnesyl diphosphate + Diphosphate | cytoplasm | 2.5.1.10 | cg0723 [g94] or cg2784 [g96] | -
Undecaprenyl diphosphate synthase | Farnesyl diphosphate + 8 Isopentenyl diphosphate → 8 Diphosphate + Undecaprenyl diphosphate | cytoplasm | 2.5.1, 2.5.1.31, 2.5.1. | cg2508 [g549] | -
Octaprenyl pyrophosphate synthase | Farnesyl diphosphate + 5 Isopentenyl diphosphate → all-trans-Octaprenyl diphosphate + 5 Diphosphate | cytoplasm | 2.5.1.90 | cg0559 [g618] | -
isopentenyl-diphosphate D-isomerase | Isopentenyl diphosphate ⇌ Dimethylallyl diphosphate | cytoplasm | 5.3.3.2 | cg2531 [g250] | -
1-hydroxy-2-methyl-2-(E)-butenyl 4-diphosphate reductase (ipdp) | 1-hydroxy-2-methyl-2-(E)-butenyl 4-diphosphate + H+ + Nicotinamide adenine dinucleotide - reduced → H2O + Isopentenyl diphosphate + Nicotinamide adenine dinucleotide | cytoplasm | 1.17.1.2 | cg1164 [g271] | -
glutamyl-tRNA synthetase | ATP + L-Glutamate + tRNA (Glu) → AMP + L-Glutamyl-tRNA(Glu) + Diphosphate | cytoplasm | 6.1.1, 6.1.1.17, 6.1.1.24 | cg0289 [g196] and cg1463 [g197] and (cgtRNA_3554 [g198] or cgtRNA_3556 [g199] or cgtRNA_3557 [g200] or cgtRNA_3584 [g201]) | -
glutamyl-tRNA reductase | L-Glutamyl-tRNA(Glu) + H+ + Nicotinamide adenine dinucleotide phosphate - reduced → L-Glutamate 1-semialdehyde + Nicotinamide adenine dinucleotide phosphate + tRNA (Glu) | cytoplasm | 1.2.1.70 | cg0417 [g473] | -
glutamate-1-semialdehyde aminotransferase | L-Glutamate 1-semialdehyde ⇌ 5-Amino-4-oxopentanoate | cytoplasm | 5.4.3.8 | cg0518 [g231] | -
porphobilinogen synthase | 2 5-Amino-4-oxopentanoate → 2 H2O + H+ + Porphobilinogen | cytoplasm | 4.2.1.24 | cg0512 [g226] | -
hydroxymethylbilane synthase | H2O + 4 Porphobilinogen → Hydroxymethylbilane + 4 Ammonium | cytoplasm | 2.5.1.61, 4.3.1.8 | cg0498 [g227] | -
uroporphyrinogen-III synthase | Hydroxymethylbilane → H2O + Uroporphyrinogen III | cytoplasm | 4.2.1.75 | cg0510 [g228] | -
uroporphyrinogen methyltransferase | 2 S-Adenosyl-L-methionine + Uroporphyrinogen III → 2 S-Adenosyl-L-homocysteine + dihydrosirohydrochlorin precorrin + H+ | cytoplasm | 2.1.1.107 | cg0510 [g228] or cg2189 [g229] | -
uroporphyrinogen decarboxylase (uroporphyrinogen III) | 4 H+ + Uroporphyrinogen III → 4 CO2 + Coproporphyrinogen III | cytoplasm | 4.1.1.37 | cg0516 [g230] | -
Oxygen Independent coproporphyrinogen-III oxidase | 2 S-Adenosyl-L-methionine + Coproporphyrinogen III → 2 CO2 + 2 5'-Deoxyadenosine + 2 L-Methionine + Protoporphyrinogen IX | cytoplasm | 1.3.98.3, 1.3.99.22 | cg2517 [g232] | -
protoporphyrinogen oxidase (aerobic) | 1.5 O2 + Protoporphyrinogen IX → 3 H2O + Protoporphyrin | cytoplasm | 1.3.3.4 | cg0517 [g233] | -
Ferrochelatase | Fe2+ + Protoporphyrin → 2 H+ + Protoheme | cytoplasm | 4.99.1.1 | cg1734 [g607] and cg2874 [g435] | -
protoporphyrinogen oxidase (anaerobic) | 3 Fumarate + Protoporphyrinogen IX → Protoporphyrin + 3 Succinate | cytoplasm | 1.3.3.4 | cg0517 [g233] | -
coproporphyrinogen oxidase (O2 required) | Coproporphyrinogen III + 2 H+ + O2 → 2 CO2 + 2 H2O + Protoporphyrinogen IX | cytoplasm | 1.3.3.3 | - | -
O-Phospho-4-hydroxy-L-threonine:2-oxoglutarate aminotransferase | L-Glutamate + 2-Oxo-3-hydroxy-4-phosphobutanoate ⇌ 2-Oxoglutarate + O-Phospho-4-hydroxy-L-threonine | cytoplasm | 2.6.1.52 | cg0948 [g486] | -
gamma-glutamylcysteine synthetase | ATP + L-Cysteine + L-Glutamate → ADP + Gamma-L-Glutamyl-L-cysteine + H+ + Phosphate | cytoplasm | 6.3.2.2 | cg3031 [g610] | -
GTP cyclohydrolase I | GTP + H2O → 2-Amino-4-hydroxy-6-(erythro-1,2,3-trihydroxypropyl)dihydropteridine triphosphate + Formate + H+ | cytoplasm | 3.5.4.16 | cg2983 [g151] | -
dihydroneopterin triphosphate 2'-epimerase | 2-Amino-4-hydroxy-6-(erythro-1,2,3-trihydroxypropyl)dihydropteridine triphosphate ⇌ Dihydromonapterin-triphosphate | cytoplasm | 5.1.99. | cg2981 [g155] | -
6-hydroxymethyl-dihydropterin pyrophosphokinase | 6-hydroxymethyl dihydropterin + ATP → 6-hydroxymethyl-dihydropterin pyrophosphate + AMP + H+ | cytoplasm | 2.7.6.3 | cg2979 [g152] | -
glutathione oxidoreductase | Oxidized glutathione + H+ + Nicotinamide adenine dinucleotide phosphate - reduced ⇌ 2 Reduced glutathione + Nicotinamide adenine dinucleotide phosphate | cytoplasm | 1.8.1.7 | cg2194 [g219] | -
glutathione hydralase | Reduced glutathione + H2O → Cys-Gly + L-Glutamate | cytoplasm | 3.4.19, 3.4.19.13 | cg1090 [g173] | -
Lipoyl(octanoyl) transferase | H+ + Octanoyl-ACP (n-C8:0ACP) → acyl carrier protein + Octanoate (protein bound) | cytoplasm | - | cg2422 [g287] | -
Lipoate synthase | [4Fe-4S] iron-sulfur cluster + 2 S-Adenosyl-L-methionine + H+ + Nicotinamide adenine dinucleotide + Octanoate (protein bound) → [2Fe-2S] iron-sulfur cluster + 2 5'-Deoxyadenosine + 2 Fe2+ + Lipoate (protein bound) + 2 L-Methionine + Nicotinamide adenine dinucleotide - reduced | cytoplasm | - | cg2423 [g286] | -
Lipoate-ATP adenylate transferase | ATP + Lipoate → Lipoyl-AMP + Diphosphate | cytoplasm | 2.7.7.63, 6.3.1.20 | cg1222 [g289] | -
Lipoyl-adenylate protein ligase | Lipoyl-AMP → AMP + Lipoate (protein bound) | cytoplasm | - | cg1222 [g289] | -
Octanoate non-lipoylated apo domain ligase | ATP + H+ + octanoate (n-C8:0) → AMP + Octanoate (protein bound) + Diphosphate | cytoplasm | - | cg1222 [g289] | -
o-succinylbenzoate-CoA ligase | ATP + Coenzyme A + o-Succinylbenzoate → AMP + Diphosphate + O-Succinylbenzoyl-CoA | cytoplasm | 6.2.1.26 | cg0533 [g305] | -
1,4-dihydroxy-2-napthoyl-CoA synthase | H+ + O-Succinylbenzoyl-CoA → 1,4-dihydroxy-2-napthoyl-CoA + H2O | cytoplasm | - | cg2548 [g302] | -
1,4-dihydroxy-2-napthoyl-CoA thioesterase | 1,4-dihydroxy-2-napthoyl-CoA + H2O → Coenzyme A + 1,4-Dihydroxy-2-naphthoate + H+ | cytoplasm | - | cg1873 [g605] | -
naphthoate synthase | O-Succinylbenzoyl-CoA → Coenzyme A + 1,4-Dihydroxy-2-naphthoate | cytoplasm | 4.1.3.36 | cg0548 [g303] | -
cyclic pyranopterin monophosphate synthase | GTP + H2O → Cyclic pyranopterin monophosphate + Diphosphate | cytoplasm | 4.1.99.18 | cg1352 [g327] or cg0259 [g328] | -
molybdopterin synthase | Cyclic pyranopterin monophosphate + Cu2+ + 2 MoaD Protein with thiocarboxylate → 5 H+ + 2 MoaD Protein with carboxylate + Molybdopterin | cytoplasm | - | cg0258 [g329] | -
molybdopterin synthase sulfurylase | ATP + H+ + MoaD Protein with carboxylate → MoaD Protein with bound AMP + Diphosphate | cytoplasm | - | cg0257 [g612] | -
molybdopterin adenylyltransferase | ATP + H+ + Molybdopterin → Adenylated molybdopterin + Diphosphate | cytoplasm | 2.7.7.75 | cg1346 [g335] | -
bis-molybdenum cofactor synthase | Molybdenum cofactor + Adenylated molybdopterin → AMP + Bis-molybdenum cofactor + Cu2+ | cytoplasm | - | cg0261 [g332] or cg1005 [g333] or cg1351 [g334] | -
tungsten bispterin cofactor synthase | Adenylated molybdopterin + Tungsten binding cofactor → AMP + Tungsten bispterin cofactor + Cu2+ | cytoplasm | - | cg0261 [g332] or cg1005 [g333] or cg1351 [g334] | -
molybdenum cofactor synthase | 2 H+ + Molybdate + Adenylated molybdopterin → AMP + Cu2+ + H2O + Molybdenum cofactor | cytoplasm | - | cg0261 [g332] or cg1005 [g333] or cg1351 [g334] | -
tungsten pterin cofactor synthase | 2 H+ + Adenylated molybdopterin + tungstate → AMP + Cu2+ + H2O + Tungsten binding cofactor | cytoplasm | - | cg0261 [g332] or cg1005 [g333] or cg1351 [g334] | -
NAD synthase (nh3) | ATP + Deamino-NAD+ + Ammonium → AMP + H+ + Nicotinamide adenine dinucleotide + Diphosphate | cytoplasm | 6.3.1.5, 6.3.5.1 | cg2792 [g358] | -
NAD kinase | ATP + Nicotinamide adenine dinucleotide → ADP + H+ + Nicotinamide adenine dinucleotide phosphate | cytoplasm | 2.7.1.23 | cg1601 [g359] | -
3-methyl-2-oxobutanoate hydroxymethyltransferase | 3-Methyl-2-oxobutanoate + H2O + 5,10-Methylenetetrahydrofolate → 2-Dehydropantoate + 5,6,7,8-Tetrahydrofolate | cytoplasm | 2.1.2.11 | cg0149 [g378] | -
2-dehydropantoate 2-reductase | 2-Dehydropantoate + H+ + Nicotinamide adenine dinucleotide phosphate - reduced → Nicotinamide adenine dinucleotide phosphate + (R)-Pantoate | cytoplasm | 1.1.1.169 | cg1239 [g606] | -
pantothenate synthase | beta-Alanine + ATP + (R)-Pantoate → AMP + H+ + (R)-Pantothenate + Diphosphate | cytoplasm | 6.3.2.1 | cg0148 [g379] and cg2975 [g380] | -
pantothenate kinase | ATP + (R)-Pantothenate → D-4'-Phosphopantothenate + ADP + H+ | cytoplasm | 2.7.1.33 | cg1132 [g85] | -
phosphopantothenate-cysteine ligase | D-4'-Phosphopantothenate + CTP + L-Cysteine → N-((R)-4-Phosphopantothenoyl)-L-cysteine + CMP + H+ + Diphosphate | cytoplasm | 6.3.2.5 | cg1807 [g131] | -
phosphopantothenoylcysteine decarboxylase | N-((R)-4-Phosphopantothenoyl)-L-cysteine + H+ → CO2 + Pantetheine 4'-phosphate | cytoplasm | 4.1.1.36 | cg1807 [g131] | -
pantetheine-phosphate adenylyltransferase | ATP + H+ + Pantetheine 4'-phosphate → Dephospho-CoA + Diphosphate | cytoplasm | 2.7.7.3 | cg1501 [g86] | -
dephospho-CoA kinase | ATP + Dephospho-CoA → ADP + Coenzyme A + H+ | cytoplasm | 2.7.1.24 | cg1538 [g87] | -
aspartate 1-decarboxylase | L-Aspartate + H+ → beta-Alanine + CO2 | cytoplasm | 4.1.1.11, 4.1.1.15 | cg0172 [g381] | -
pyridoxamine kinase | ATP + Pyridoxamine → ADP + H+ + Pyridoxamine 5'-phosphate | cytoplasm | 2.7.1.35 | cg1041 [g386] and cg3409 [g387] | -
pyridoxal kinase | ATP + Pyridoxal → ADP + H+ + Pyridoxal 5'-phosphate | cytoplasm | 2.7.1.35 | cg1041 [g386] and cg3409 [g387] | -
D-alanine transaminase | D-Alanine + Pyridoxal 5'-phosphate → Pyridoxamine 5'-phosphate + Pyruvate | cytoplasm | - | cg1133 [g604] | -
alanine transaminase | L-Alanine + Pyridoxal 5'-phosphate → Pyridoxamine 5'-phosphate + Pyruvate | cytoplasm | - | cg1133 [g604] | -
pyridoxine kinase | ATP + Pyridoxine → ADP + H+ + Pyridoxine 5'-phosphate | cytoplasm | 2.7.1.35 | cg1041 [g386] and cg3409 [g387] | -
nicotinamidase | H2O + Nicotinamide → Nicotinate + Ammonium | cytoplasm | 3.5.1.19 | cg2734 [g405] | -
nicotinic acid mononucleotide pyrophosphorylase | ATP + H2O + Nicotinate + 5-Phospho-alpha-D-ribose 1-diphosphate ⇌ ADP + Nicotinate D-ribonucleotide + Phosphate + Diphosphate | cytoplasm | 6.3.4.21 | cg2774 [g621] | -
Nicotinate-nucleotide dimethylbenzimidazole phosphoribosyltransferase | 5,6-Dimethylbenzimidazole + Nicotinate D-ribonucleotide → N1-(5-Phospho-alpha-D-ribosyl)-5,6-dimethylbenzimidazole + H+ + Nicotinate | cytoplasm | 2.4.2.21 | cg2414 [g91] | -
alpha-ribazole 5-phosphate phosphatase | N1-(5-Phospho-alpha-D-ribosyl)-5,6-dimethylbenzimidazole + H2O → Phosphate + N1-(alpha-D-ribosyl)-5,6-dimethylbenzimidazole | cytoplasm | 3.1.3.73 | cg0745 [g88] | -
GTP diphosphokinase | ATP + GTP → AMP + Guanosine 3'-diphosphate 5'-triphosphate + H+ | cytoplasm | 2.7.6.5 | cg1861 [g462] | -
guanosine-5'-triphosphate,3'-diphosphate diphosphatase | Guanosine 3'-diphosphate 5'-triphosphate + H2O → H+ + Phosphate + Guanosine 3',5'-bis(diphosphate) | cytoplasm | 3.6.1.11, 3.6.1.40 | cg1115 [g80] or cg0448 [g81] | -
guanosine-3',5'-bis(diphosphate) 3'-diphosphatase | H2O + Guanosine 3',5'-bis(diphosphate) → GDP + Diphosphate | cytoplasm | 3.1.7.2 | cg1861 [g462] | -
guanosine 3'-diphosphate 5'-triphosphate 3'-diphosphatase | Guanosine 3'-diphosphate 5'-triphosphate + H2O → GTP + Diphosphate | cytoplasm | 3.1.7.2 | cg1485 [g609] | -
3,4-Dihydroxy-2-butanone-4-phosphate synthase | D-Ribulose 5-phosphate → 3,4-dihydroxy-2-butanone 4-phosphate + Formate + H+ | cytoplasm | 4.1.99.12 | cg1798 [g463] | -
riboflavin synthase | 4-(1-D-Ribitylamino)-5-aminouracil + 3,4-dihydroxy-2-butanone 4-phosphate → 6,7-Dimethyl-8-(1-D-ribityl)lumazine + 2 H2O + Phosphate | cytoplasm | 2.5.1.78, 2.5.1.9 | cg1797 [g468] | -
riboflavin synthase | 2 6,7-Dimethyl-8-(1-D-ribityl)lumazine → 4-(1-D-Ribitylamino)-5-aminouracil + Riboflavin | cytoplasm | 2.5.1.9 | cg1799 [g464] | -
riboflavin kinase | ATP + Riboflavin ⇌ ADP + FMN + H+ | cytoplasm | 2.7.1.26 | cg2169 [g465] | -
FMN adenylyltransferase | ATP + FMN + H+ → Flavin adenine dinucleotide oxidized + Diphosphate | cytoplasm | 2.7.7.2 | cg2169 [g465] | -
FMN reductase | FMN + H+ + Nicotinamide adenine dinucleotide - reduced → Reduced FMN + Nicotinamide adenine dinucleotide | cytoplasm | 1.5.1.-, 1.5.1.36, 1.5.1.39 | - | -
diaminohydroxyphosphoribosylaminopryrimidine deaminase (25drapp) | 2,5-Diamino-6-(ribosylamino)-4-(3H)-pyrimidinone 5'-phosphate + H2O + H+ → 5-Amino-6-(5'-phosphoribosylamino)uracil + Ammonium | cytoplasm | 3.5.4.26 | cg1800 [g466] or cg2076 [g467] | -
4-amino-2-methyl-5-phosphomethylpyrimidine synthetase | 5-amino-1-(5-phospho-D-ribosyl)imidazole + H2O + Nicotinamide adenine dinucleotide → 4-Amino-2-methyl-5-phosphomethylpyrimidine + 2 Formate + 3 H+ + Nicotinamide adenine dinucleotide - reduced | cytoplasm | - | cg1476 [g501] | -
phosphomethylpyrimidine kinase | 4-Amino-2-methyl-5-phosphomethylpyrimidine + ATP → 2-Methyl-4-amino-5-hydroxymethylpyrimidine diphosphate + ADP | cytoplasm | 2.7.4.7 | cg1654 [g502] | -
thiamine-phosphate diphosphorylase | 2-Methyl-4-amino-5-hydroxymethylpyrimidine diphosphate + 4-Methyl-5-(2-phosphoethyl)-thiazole + H+ → Diphosphate + Thiamin monophosphate | cytoplasm | 2.5.1.3 | cg1654 [g502] or cg2236 [g503] or cg0127 [g504] | -
thiamine-phosphate kinase | ATP + Thiamin monophosphate → ADP + Thiamin diphosphate | cytoplasm | 2.7.4.16 | cg1495 [g506] | -
2-Methyl-4-amino-5-hydroxymethylpyrimidine diphosphatase | 2-Methyl-4-amino-5-hydroxymethylpyrimidine diphosphate + H2O → 4-Amino-2-methyl-5-phosphomethylpyrimidine + H+ + Phosphate | cytoplasm | - | cg1329 [g602] | -
tyrosine lyase | S-Adenosyl-L-methionine + Nicotinamide adenine dinucleotide phosphate - reduced + L-Tyrosine → P-Cresol + 5'-Deoxyadenosine + Dehydroglycine + H+ + L-Methionine + Nicotinamide adenine dinucleotide phosphate | cytoplasm | 4.1.99.19 | cg2239 [g505] | -
hydroxyethylthiazole kinase | 4-Methyl-5-(2-hydroxyethyl)-thiazole + ATP → 4-Methyl-5-(2-phosphoethyl)-thiazole + ADP + H+ | cytoplasm | 2.7.1.50 | cg1655 [g507] | -
S-adenosylmethione:2-demthylmenaquinole methyltransferase (menaquinone 8) | 2-Demethylmenaquinol 8 + S-Adenosyl-L-methionine → S-Adenosyl-L-homocysteine + H+ + Menaquinol 8 | cytoplasm | 2.1.1.163 | cg0556 [g539] | -
2-Octaprenyl-6-methoxy-benzoquinol methylase | 2-Octaprenyl-6-methoxy-1,4-benzoquinol + S-Adenosyl-L-methionine → 2-Octaprenyl-3-methyl-6-methoxy- 1,4-benzoquinol + S-Adenosyl-L-homocysteine + H+ | cytoplasm | 2.1.1.201 | cg0556 [g539] | -
L-aspartate oxidase | L-Aspartate + Fumarate → H+ + Iminoaspartate + Succinate | cytoplasm | 1.5.99 | - | -
quinolinate synthase | Dihydroxyacetone phosphate + Iminoaspartate → 2 H2O + Phosphate + Quinolinate | cytoplasm | 2.5.1.72 | cg1216 [g355] | -
nicotinate-nucleotide diphosphorylase (carboxylating) | 2 H+ + 5-Phospho-alpha-D-ribose 1-diphosphate + Quinolinate → CO2 + Nicotinate D-ribonucleotide + Diphosphate | cytoplasm | 2.4.2.19 | cg1215 [g356] | -
GDP diphosphokinase | ATP + GDP → AMP + H+ + Guanosine 3',5'-bis(diphosphate) | cytoplasm | 2.7.6.5 | cg1330 [g608] | -
NAD diphosphatase | H2O + Nicotinamide adenine dinucleotide → AMP + 2 H+ + NMN | cytoplasm | 3.6.1.22, 3.6.1.9 | cg0888 [g613] or cg1401 [g614] | -
NADP phosphatase | H2O + Nicotinamide adenine dinucleotide phosphate → Nicotinamide adenine dinucleotide + Phosphate | cytoplasm | 3.1.3.-, 3.1.3.1, 3.1.3.2 | cg0360 [g615] or cg0495 [g616] or cg1303 [g617] | -